Histidine metabolism in Acinetobacter baumannii AB 2008 15 71
Subsystem of AGORA2 Acinetobacter baumannii AB 2008 15 71, a genome-scale metabolic model of Acinetobacter baumannii AB 2008 15 71, version 2.01. It holds 17 reactions and 21 genes.

- ATP + 5-Phospho-alpha-D-ribose 1-diphosphate -> Diphosphate + 1-(5-Phosphoribosyl)-ATP in the cytosol. ATP phosphoribosyltransferase (EC 2.4.2.17), encoded by 1221260.3.2874_2.peg. MetaNetX MNXR68424.
- H2O + 1-(5-Phosphoribosyl)-ATP -> H+ + Diphosphate + 1-(5-Phosphoribosyl)-AMP in the cytosol. phosphoribosyl-ATP pyrophosphatase (EC 3.6.1.31), encoded by 1221260.3.1305_5_4.peg. MetaNetX MNXR4426.
- H2O + 1-(5-Phosphoribosyl)-AMP -> 1-(5-Phosphoribosyl)-5-[(5-phosphoribosylamino)methylideneamino]imidazole-4-carboxamide in the cytosol. phosphoribosyl-AMP cyclohydrolase (EC 3.5.4.19), encoded by 1221260.3.1305_5_4.peg. MetaNetX MNXR4424.
- 1-(5-Phosphoribosyl)-5-[(5-phosphoribosylamino)methylideneamino]imidazole-4-carboxamide <-> 5-[(5-phospho-1-deoxyribulos-1-ylamino)methylideneamino]-1-(5-phosphoribosyl)imidazole-4-carboxamide in the cytosol. 1-(5-phosphoribosyl)-5-[(5-phosphoribosylamino)methylideneamino)imidazole-4-carboxamide isomerase (EC 5.3.1.16), encoded by 1221260.3.2550_6.peg. MetaNetX MNXR4439.
- L-glutamine + 5-[(5-phospho-1-deoxyribulos-1-ylamino)methylideneamino]-1-(5-phosphoribosyl)imidazole-4-carboxamide -> 5-Amino-1-(5-Phospho-D-ribosyl)imidazole-4-carboxamide + D-erythro-1-(Imidazol-4-yl)glycerol 3-phosphate + L-glutamate + H+ in the cytosol. Imidazole-glycerol-3-phosphate synthase (EC 2.4.2.-), encoded by 1221260.3.2553_7.peg. MetaNetX MNXR31741.
- D-erythro-1-(Imidazol-4-yl)glycerol 3-phosphate -> H2O + 3-(Imidazol-4-yl)-2-oxopropyl phosphate in the cytosol. imidazoleglycerol-phosphate dehydratase (EC 4.2.1.19), encoded by 1221260.3.2554_8.peg. MetaNetX MNXR3090.
- 2-Oxoglutarate + L-Histidinol phosphate <-> L-glutamate + 3-(Imidazol-4-yl)-2-oxopropyl phosphate in the cytosol. Histidinol-phosphate aminotransferase (EC 2.6.1.9), encoded by 1221260.3.1183_9.peg. MetaNetX MNXR31722.
- H2O + L-Histidinol phosphate -> L-Histidinol + phosphate in the cytosol. histidinol-phosphatase (EC 3.1.3.15), no gene assigned. MetaNetX MNXR2969.
- H2O + L-Histidinol + 2 NAD+ -> 3 H+ + L-histidine + 2 NADH in the cytosol. histidinol dehydrogenase (EC 1.1.1.23), encoded by 1221260.3.1182_15.peg. MetaNetX MNXR2968.
- L-histidine -> Ammonium + Urocanate in the cytosol. Histidase (EC 4.3.1.3), encoded by Acinetobacter_baumannii_AB_2008_15_71__.RAST.CDS.3332. MetaNetX MNXR83116.
- H2O + Urocanate -> 4-Imidazolone-5-propanoate in the cytosol. Urocanase (EC 4.2.1.49), encoded by Acinetobacter_baumannii_AB_2008_15_71__.RAST.CDS.3333. KEGG R02914; MetaNetX MNXR105150.
- 4-Imidazolone-5-propanoate + H2O -> N-Formimidoyl-L-glutamate + H+ in the cytosol. Imidazolonepropionase (EC 3.5.2.7), encoded by Acinetobacter_baumannii_AB_2008_15_71__.RAST.CDS.3330. Rhea 23663; KEGG R02288; MetaNetX MNXR100896.
- N-Formimidoyl-L-glutamate + H2O + H+ -> Formamide + L-glutamate in the cytosol. formimidoylglutamase (EC 3.5.3.8), encoded by Acinetobacter_baumannii_AB_2008_15_71__.RAST.CDS.3329. MetaNetX MNXR33152.
- L-Histidinol + NAD+ <-> H+ + L-Histidinal + NADH in the cytosol. L-histidinol:NAD+ oxidoreductase, encoded by Acinetobacter_baumannii_AB_2008_15_71__.RAST.CDS.1210. MetaNetX MNXR58251.
- H2O + L-Histidinal + NAD+ -> 2 H+ + L-histidine + NADH in the cytosol. L-histidinal:NAD+ oxidoreductase, encoded by Acinetobacter_baumannii_AB_2008_15_71__.RAST.CDS.1210. MetaNetX MNXR59227.
- H2O + imidazole-4-acetaldehyde + NAD+ -> 2 H+ + imidazol-4-ylacetate + NADH in the cytosol. Imidazole Acetaldeyde Dehydrogenase (EC 1.2.1.3), encoded by Acinetobacter_baumannii_AB_2008_15_71__.RAST.CDS.770 or Acinetobacter_baumannii_AB_2008_15_71__.RAST.CDS.1437 or Acinetobacter_baumannii_AB_2008_15_71__.RAST.CDS.986 or Acinetobacter_baumannii_AB_2008_15_71__.RAST.CDS.2191 or Acinetobacter_baumannii_AB_2008_15_71__.RAST.CDS.1083 or Acinetobacter_baumannii_AB_2008_15_71__.RAST.CDS.2970. Rhea 31062; KEGG R04065; MetaNetX MNXR95745.
- H2O + Indole-3-acetamide -> indole-3-acetate + Ammonium in the cytosol. iad[c] amidohydrolase (EC 3.5.1.4), encoded by Acinetobacter_baumannii_AB_2008_15_71__.RAST.CDS.554 or Acinetobacter_baumannii_AB_2008_15_71__.RAST.CDS.3115 or Acinetobacter_baumannii_AB_2008_15_71__.RAST.CDS.3142. MetaNetX MNXR81679.